Carbon metabolism - Microbacterium phoenicis
KEGG pathway mphb01200
Organism: Microbacterium phoenicis (Prokaryotes > Bacteria > Actinomycetota > Microbacterium)
Genes are placed on KEGG's reference pathway by orthology. The organism may not use every step.
Only part of this genome's gene assignments is listed here.
Class: Pathway map

[Glycine cleavage system (module M00621, partly present)]
1) Glycine + Lipoylprotein => [Protein]-S8-aminomethyldihydrolipoyllysine + CO2. Reaction R03425.
2) [Protein]-S8-aminomethyldihydrolipoyllysine + Tetrahydrofolate <=> Dihydrolipoylprotein + 5,10-Methylenetetrahydrofolate + Ammonia (R04125, EC 2.1.2.10). Catalysed by glycine cleavage system T protein (aminomethyltransferase): gcvT (ABCU91_10880).
3) Dihydrolipoylprotein => Lipoylprotein. Dihydrolipoylprotein + NAD+ <=> Lipoylprotein + NADH + H+ (R03815, EC 1.8.1.4). Catalysed by dihydrolipoyl dehydrogenase: lpdA (ABCU91_07750), lpdA (ABCU91_08960).
4) From the substrate of step 2: Glycine + Tetrahydrofolate => Ammonia + 5,10-Methylenetetrahydrofolate. Glycine + Tetrahydrofolate + NAD+ <=> 5,10-Methylenetetrahydrofolate + Ammonia + CO2 + NADH + H+ (R01221, EC 1.4.1.27). Catalysed by dihydrolipoyl dehydrogenase: lpdA; glycine cleavage system T protein (aminomethyltransferase): gcvT.

[Pentose phosphate pathway, oxidative phase, glucose-6P => ribulose-5P (module M00006, partly present)]
1) beta-D-Glucose 6-phosphate => D-Glucono-1,5-lactone 6-phosphate. Reaction R02736 or R10907.
2) D-Glucono-1,5-lactone 6-phosphate => 6-Phospho-D-gluconate. Reaction R02035.
3) 6-Phospho-D-gluconate => D-Ribulose 5-phosphate. 6-Phospho-D-gluconate + NADP+ <=> D-Ribulose 5-phosphate + CO2 + NADPH + H+ (R01528, EC 1.1.1.44). Catalysed by 6-phosphogluconate dehydrogenase: gndA (ABCU91_11215). Alternatively: 6-Phospho-D-gluconate + NAD+ <=> D-Ribulose 5-phosphate + CO2 + NADH + H+ (R10221, EC 1.1.1.343). Catalysed by 6-phosphogluconate dehydrogenase: gndA.

[Further reactions]
  Succinate <=> Succinyl-CoA. ATP + Succinate + CoA <=> ADP + Orthophosphate + Succinyl-CoA (R00405, EC 6.2.1.5). Catalysed by succinyl-CoA synthetase alpha subunit: sucD (ABCU91_14555); succinyl-CoA synthetase beta subunit: sucC (ABCU91_14560).
  Phosphoenolpyruvate => Pyruvate. ATP + Pyruvate <=> ADP + Phosphoenolpyruvate (R00200, EC 2.7.1.40). Catalysed by pyruvate kinase: pyk (ABCU91_09500).
  Acetate => Acetyl-CoA. ATP + Acetate + CoA <=> AMP + Diphosphate + Acetyl-CoA (R00235, EC 6.2.1.1). Catalysed by acetyl-CoA synthetase: acs (ABCU91_06470), acs (ABCU91_09395).
  Pyruvate => Acetyl-CoA. Pyruvate + CoA + NAD+ <=> Acetyl-CoA + CO2 + NADH + H+ (R00209, EC 1.2.1.104). Catalysed by dihydrolipoyl dehydrogenase: lpdA.
  2-Oxoglutarate => Succinyl-CoA. 2-Oxoglutarate + CoA + NAD+ <=> Succinyl-CoA + CO2 + NADH + H+ (R08549, EC 1.2.1.105). Catalysed by dihydrolipoyl dehydrogenase: lpdA.
  L-Serine => Ammonia + Pyruvate. L-Serine <=> Pyruvate + Ammonia (R00220, EC 4.3.1.19). Catalysed by threonine dehydratase: ilvA (ABCU91_11100).

[Other genes on the map]
  prpB (ABCU91_00840): methylisocitrate lyase [K03417; EC 4.1.3.30]
